A KEGG organism pathway
Organism: Exiguobacterium sp. AT1b (Prokaryotes > Bacteria > Bacilli > Exiguobacterium)
Derived from the reference map by orthology, which does not show that the pathway is active here.

## Reaction sequence 1
(1) Acetyl-CoA + Oxaloacetate <=> Citrate. Citrate + CoA <=> Acetyl-CoA + H2O + Oxaloacetate (R00351, EC 2.3.3.1). Catalysed by citrate synthase: EAT1b_0667.
(2) Citrate <=> cis-Aconitate. Citrate <=> cis-Aconitate + H2O (R01325, EC 4.2.1.3). Catalysed by aconitate hydratase: EAT1b_0393.
(3) cis-Aconitate <=> Isocitrate. Isocitrate <=> cis-Aconitate + H2O (R01900, EC 4.2.1.3). Catalysed by aconitate hydratase: EAT1b_0393.
(4) Isocitrate => Glyoxylate. Isocitrate <=> Succinate + Glyoxylate (R00479, EC 4.1.3.1). Catalysed by isocitrate/methylisocitrate lyase: EAT1b_1896.
(5) Acetyl-CoA + Glyoxylate <=> (S)-Malate. (S)-Malate + CoA <=> Acetyl-CoA + H2O + Glyoxylate (R00472, EC 2.3.3.9). Catalysed by malate synthase: EAT1b_1894.
(6) (S)-Malate <=> Oxaloacetate. (S)-Malate + NAD+ <=> Oxaloacetate + NADH + H+ (R00342, EC 1.1.1.37). Catalysed by malate dehydrogenase: EAT1b_0665.

## Further reactions
* (2S)-Ethylmalonyl-CoA <=> (2R)-Ethylmalonyl-CoA (R09979, EC 5.1.99.1). Catalysed by methylmalonyl-CoA/ethylmalonyl-CoA epimerase: EAT1b_2305.
* (S)-Methylmalonyl-CoA => (R)-Methylmalonyl-CoA. (R)-Methylmalonyl-CoA <=> (S)-Methylmalonyl-CoA (R02765, EC 5.1.99.1). Catalysed by methylmalonyl-CoA/ethylmalonyl-CoA epimerase: EAT1b_2305.
* 2-Phosphoglycolate => Glycolate. 2-Phosphoglycolate + H2O <=> Glycolate + Orthophosphate (R01334, EC 3.1.3.18). Catalysed by phosphoglycolate phosphatase: EAT1b_1462, EAT1b_1780.
* Hydrogen peroxide => Oxygen. 2 Hydrogen peroxide <=> Oxygen + 2 H2O (R00009, EC 1.11.1.6). Catalysed by catalase: EAT1b_1828, EAT1b_2525.
* Glycine => L-Serine. 5,10-Methylenetetrahydrofolate + Glycine + H2O <=> Tetrahydrofolate + L-Serine (R00945, EC 2.1.2.1). Catalysed by glycine hydroxymethyltransferase: EAT1b_1325.
* Hydroxypyruvate => D-Glycerate. D-Glycerate + NAD+ <=> Hydroxypyruvate + NADH + H+ (R01388, EC 1.1.1.26). Catalysed by glyoxylate reductase: EAT1b_1843.
* Glycine => Ammonia. Glycine + Tetrahydrofolate + NAD+ <=> 5,10-Methylenetetrahydrofolate + Ammonia + CO2 + NADH + H+ (R01221, EC 1.4.1.27). Catalysed by glycine cleavage system P protein (glycine dehydrogenase) subunit 1: EAT1b_0535; glycine cleavage system P protein (glycine dehydrogenase) subunit 2: EAT1b_0534; dihydrolipoyl dehydrogenase: EAT1b_2788, EAT1b_0508; glycine cleavage system T protein (aminomethyltransferase): EAT1b_0536; glycine cleavage system H protein: EAT1b_0812.
* Glycolate <=> Glyoxylate. Glycolate + NAD+ <=> Glyoxylate + NADH + H+ (R00717, EC 1.1.1.26). Catalysed by glyoxylate reductase: EAT1b_1843.
* L-Glutamate => L-Glutamine. ATP + L-Glutamate + Ammonia <=> ADP + Orthophosphate + L-Glutamine (R00253, EC 6.3.1.2). Catalysed by glutamine synthetase: EAT1b_0411, EAT1b_0300.
* D-Glycerate => 2-Phospho-D-glycerate. D-Glycerate + ATP <=> 2-Phospho-D-glycerate + ADP (R08572, EC 2.7.1.165). Catalysed by glycerate 2-kinase: EAT1b_1295.
* Acetate => Acetyl-CoA. ATP + Acetate + CoA <=> AMP + Diphosphate + Acetyl-CoA (R00235, EC 6.2.1.1). Catalysed by acetyl-CoA synthetase: EAT1b_0695.
* N-Formylderivatives => Formate. L-Formylkynurenine + H2O <=> Formate + L-Kynurenine (R01959, EC 3.5.1.9). Catalysed by arylformamidase: EAT1b_1505.

Name of this pathway: Glyoxylate and dicarboxylate metabolism - Exiguobacterium sp. AT1b
KEGG pathway eat00630
Class: Metabolism > Carbohydrate metabolism

## Modules complete in this genome
* Glyoxylate cycle (M00012)
* Glycine cleavage system (M00621)
